One subsystem of YK0002 (franciscozorrilla/melanie_screen_GEMs), a genome-scale metabolic model of an organism or community that the file does not name: 6 reactions and 1 gene.
The model file names no subsystems; reactions are grouped by the subsystem or pathway that their identifiers have in BiGG, VMH, KEGG or MetaCyc, so a group may be only a fragment of its pathway.

1. Adenosine transport via diffusion (extracellular to periplasm)
   Adenosine [extracellular space] <=> Adenosine [periplasm]

2. Benzyl alcohol transport via diffusion (extraorganism to periplasm)
   Benzyl alcohol [periplasm] <=> Benzyl alcohol [extracellular space]

3. 4-hydroxyphenylacetate transport via diffusion (extracellular to periplasm)
   4-Hydroxyphenylacetate [extracellular space] <=> 4-Hydroxyphenylacetate [periplasm]
   Genes: NZ_CP030105_1_1800

4. Maltohexaose transport via diffusion (extracellular to periplasm) irreversible
   Maltohexaose [extracellular space] => Maltohexaose [periplasm]

5. Nitrogen exchange, diffusion (extra-organism to periplasm)
   Nitrogen [extracellular space] <=> Nitrogen [periplasm]

6. Uridine transport via diffusion (extracellular to periplasm)
   Uridine [extracellular space] <=> Uridine [periplasm]

Subsystem: Transport, Outer Membrane